AGORA2 Staphylococcus aureus M1374: genome-scale metabolic model of Staphylococcus aureus M1374 (version 2.01)
AGORA2 reconstructs the metabolism of human-associated microbes: drafts from KBase/ModelSEED refined with the DEMETER pipeline (Heinken et al. 2023, PMID 36658342).

The model has 1392 reactions, 1159 metabolites and 822 genes. Metabolites by compartment: cytosol 999, extracellular space 160.

Subsystems (reactions, genes):
- Transport, extracellular: 184, 145
- Exchange/demand reaction: 177, 112
- Glycerophospholipid metabolism: 160, 22
- Fatty acid synthesis: 124, 11
- Cell wall biosynthesis: 74, 32
- Nucleotide interconversion: 67, 30
- Valine, leucine, and isoleucine metabolism: 33, 26
- Glycolysis/gluconeogenesis: 33, 33
- Ubiquinone and other terpenoid-quinone biosynthesis: 24, 12
- Arginine and proline metabolism: 24, 25
- Folate metabolism: 24, 18
- Pyrimidine synthesis: 23, 14
- Pyruvate metabolism: 22, 26
- Glycine, serine, alanine, and threonine metabolism: 22, 23
- Citric acid cycle: 21, 21
- Pentose phosphate pathway: 20, 19
- Methionine and cysteine metabolism: 19, 20
- Peptide metabolism: 18, 3
- Histidine metabolism: 17, 16
- Vitamin B2 metabolism: 14, 13
- Aminosugar metabolism: 13, 16
- Reactions with no subsystem: 13, 19
- Thiamine metabolism: 12, 9
- Vitamin B12 metabolism: 11, 3
- CoA synthesis: 11, 10
- Purine synthesis: 11, 12
- Phenylalanine metabolism: 11, 11
- Purine catabolism: 10, 9
- Heme synthesis: 10, 10
- Pyrimidine catabolism: 10, 4
- NAD metabolism: 10, 8
- Galactose metabolism: 9, 6
- Tryptophan metabolism: 9, 14
- Fatty acid oxidation: 9, 8
- Lysine metabolism: 8, 8
- Alanine and aspartate metabolism: 8, 8
- Terpenoid backbone biosynthesis: 8, 5
- Glutamate metabolism: 7, 8
- Glyoxylate and dicarboxylate metabolism: 7, 9
- Glutathione metabolism: 6, 4
- Urea cycle: 6, 7
- Cholesterol metabolism: 6, 5
- Fructose and mannose metabolism: 6, 6
- Propanoate metabolism: 5, 7
- Butanoate metabolism: 5, 5
- Squalene and cholesterol synthesis: 5, 5
- Starch and sucrose metabolism: 5, 3
- Unassigned: 5, 4
- Beta-alanine metabolism: 4, 3
- Drug metabolism: 4, 3
- Nucleotide salvage pathway: 4, 4
- Biotin metabolism: 4, 5
- Pentose and glucuronate interconversions: 3, 3
- Tetrahydrobiopterin metabolism: 3, 2
- Naphthalene degradation: 3, 1
- Inositol phosphate metabolism: 3, 1
- Tyrosine metabolism: 3, 4
- ROS detoxification: 3, 8
- Polycyclic aromatic hydrocarbon degradation: 2, 1
- Vitamin B6 metabolism: 2, 3
- Aminobenzoate degradation: 2, 2
- Methane metabolism: 2, 2
- Oxidative phosphorylation: 2, 5
- tRNA Charging: 2, 2
- Nitrogen metabolism: 2, 1
- Sulfur metabolism: 2, 4
- Benzoate degradation: 1, 1
- Miscellaneous: 1, 0
- Selenoamino acid metabolism: 1, 1
- Biosynthesis of siderophore group nonribosomal peptides: 1, 1
- Lipoate metabolism: 1, 2
- Others: 1, 1